# Riboflavin metabolism - Campylobacter jejuni subsp. jejuni 81-176
KEGG pathway cjj00740
Organism: Campylobacter jejuni subsp. jejuni 81-176 (Prokaryotes > Bacteria > Campylobacterota > Campylobacter)
Projected from a reference pathway through KEGG orthologs, so not all of it need apply to this organism.
Class: Metabolism > Metabolism of cofactors and vitamins

Riboflavin biosynthesis, plants and bacteria, GTP => riboflavin/FMN/FAD (module M00125, partly present)
1. GTP => 2,5-Diamino-6-(5-phospho-D-ribosylamino)pyrimidin-4(3H)-one. GTP + 4 H2O <=> Formate + 2,5-Diamino-6-(5-phospho-D-ribosylamino)pyrimidin-4(3H)-one + 2 Orthophosphate (R00425, EC 3.5.4.25). Catalysed by GTP cyclohydrolase II: ribA (CJJ81176_1014); 3,4-dihydroxy 2-butanone 4-phosphate synthase / GTP cyclohydrolase II: ribB (CJJ81176_0600).
2. 2,5-Diamino-6-(5-phospho-D-ribosylamino)pyrimidin-4(3H)-one => 5-Amino-6-(5'-phosphoribosylamino)uracil. 2,5-Diamino-6-(5-phospho-D-ribosylamino)pyrimidin-4(3H)-one + H2O <=> 5-Amino-6-(5'-phosphoribosylamino)uracil + Ammonia (R03459, EC 3.5.4.26). Catalysed by diaminohydroxyphosphoribosylaminopyrimidine deaminase / 5-amino-6-(5-phosphoribosylamino)uracil reductase: ribD (CJJ81176_1613).
3. 5-Amino-6-(5'-phosphoribosylamino)uracil => 5-Amino-6-(5'-phospho-D-ribitylamino)uracil. 5-Amino-6-(5'-phospho-D-ribitylamino)uracil + NADP+ <=> 5-Amino-6-(5'-phosphoribosylamino)uracil + NADPH + H+ (R03458, EC 1.1.1.193). Catalysed by diaminohydroxyphosphoribosylaminopyrimidine deaminase / 5-amino-6-(5-phosphoribosylamino)uracil reductase: ribD.
4. 5-Amino-6-(5'-phospho-D-ribitylamino)uracil => 5-Amino-6-(1-D-ribitylamino)uracil. Reaction R07280. No gene is listed for this step.
5. New starting compound: D-Ribulose 5-phosphate => L-3,4-Dihydroxybutan-2-one 4-phosphate. D-Ribulose 5-phosphate <=> L-3,4-Dihydroxybutan-2-one 4-phosphate + Formate (R07281, EC 4.1.99.12). Catalysed by 3,4-dihydroxy 2-butanone 4-phosphate synthase / GTP cyclohydrolase II: ribB.
6. 5-Amino-6-(1-D-ribitylamino)uracil + L-3,4-Dihydroxybutan-2-one 4-phosphate => 6,7-Dimethyl-8-(D-ribityl)lumazine. 5-Amino-6-(1-D-ribitylamino)uracil + L-3,4-Dihydroxybutan-2-one 4-phosphate <=> 6,7-Dimethyl-8-(D-ribityl)lumazine + 2 H2O + Orthophosphate (R04457, EC 2.5.1.78). Catalysed by 6,7-dimethyl-8-ribityllumazine synthase: ribE (CJJ81176_0406).
7. 6,7-Dimethyl-8-(D-ribityl)lumazine => Riboflavin. 2 6,7-Dimethyl-8-(D-ribityl)lumazine <=> Riboflavin + 5-Amino-6-(1-D-ribitylamino)uracil (R00066, EC 2.5.1.9). Catalysed by riboflavin synthase: ribE (CJJ81176_1231).
8. Riboflavin => FMN. ATP + Riboflavin <=> ADP + FMN (R00549, EC 2.7.1.26). Catalysed by riboflavin kinase / FMN adenylyltransferase: CJJ81176_0617.
9. FMN => FAD. ATP + FMN <=> Diphosphate + FAD (R00161, EC 2.7.7.2). Catalysed by riboflavin kinase / FMN adenylyltransferase: CJJ81176_0617.

Further reactions
Dimethylallyl phosphate + Reduced FMN => Prenylated FMNH2. Dimethylallyl phosphate + Reduced FMN <=> Prenylated FMNH2 + Orthophosphate (R11225, EC 2.5.1.129). Catalysed by flavin prenyltransferase: CJJ81176_0789.
